A KEGG organism pathway
Organism: Chryseobacterium sp. C-71 (Prokaryotes > Bacteria > Bacteroidota > Chryseobacterium)
Projected from a reference pathway through KEGG orthologs, so not all of it need apply to this organism.

[Reaction sequence 1]
(1) L-Aspartate => Iminoaspartate. L-Aspartate + Oxygen <=> Iminoaspartate + Hydrogen peroxide (R00481, EC 1.4.3.16). Catalysed by L-aspartate oxidase: nadB (LNP04_12655).
(2) Iminoaspartate => Quinolinate. Quinolinate + 2 H2O + Orthophosphate <=> Iminoaspartate + Glycerone phosphate (R04292, EC 2.5.1.72). Catalysed by quinolinate synthase: nadA (LNP04_07505).
(3) Quinolinate => Nicotinate D-ribonucleotide. Nicotinate D-ribonucleotide + Diphosphate + CO2 <=> Quinolinate + 5-Phospho-alpha-D-ribose 1-diphosphate (R03348, EC 2.4.2.19). Catalysed by nicotinate-nucleotide pyrophosphorylase (carboxylating): nadC (LNP04_12650).
(4) Nicotinate D-ribonucleotide <=> Deamino-NAD+. ATP + Nicotinate D-ribonucleotide <=> Diphosphate + Deamino-NAD+ (R03005, EC 2.7.7.18). Catalysed by nicotinate-nucleotide adenylyltransferase: LNP04_13630.
(5) Deamino-NAD+ => NAD+. ATP + Deamino-NAD+ + Ammonia <=> AMP + Diphosphate + NAD+ (R00189, EC 6.3.1.5). Catalysed by NAD+ synthase: nadE (LNP04_05870).

[Further reactions]
- Succinate semialdehyde => Succinate. Succinate semialdehyde + NAD+ + H2O <=> Succinate + NADH + H+ (R00713, EC 1.2.1.16). Catalysed by succinate-semialdehyde dehydrogenase / glutarate-semialdehyde dehydrogenase: LNP04_08530.
- Succinate semialdehyde => Succinate. Succinate semialdehyde + NADP+ + H2O <=> Succinate + NADPH + H+ (R00714, EC 1.2.1.16, 1.2.1.79). Catalysed by succinate-semialdehyde dehydrogenase / glutarate-semialdehyde dehydrogenase: LNP04_08530.
- Nicotinate D-ribonucleotide <=> Nicotinate. Nicotinate D-ribonucleotide + Diphosphate + ADP + Orthophosphate <=> Nicotinate + 5-Phospho-alpha-D-ribose 1-diphosphate + ATP + H2O + H+ (R01724, EC 6.3.4.21). Catalysed by nicotinate phosphoribosyltransferase: pncB (LNP04_13330).
- Nicotinate D-ribonucleotide => Nicotinate D-ribonucleoside. Nicotinate D-ribonucleotide + H2O <=> Nicotinate D-ribonucleoside + Orthophosphate (R03346, EC 3.1.3.5). Catalysed by 5'-nucleotidase: LNP04_06480; 5'/3'-nucleotidase: surE (LNP04_11355).
- Nicotinate D-ribonucleoside <=> Nicotinate. Nicotinate D-ribonucleoside + Orthophosphate <=> Nicotinate + alpha-D-Ribose 1-phosphate + H+ (R02295, EC 2.4.2.1). Catalysed by purine-nucleoside phosphorylase: deoD (LNP04_06830).
- Nicotinamide => Nicotinate. Nicotinamide + H2O <=> Nicotinate + Ammonia (R01268, EC 3.5.1.19). Catalysed by nicotinamidase/pyrazinamidase: pncA (LNP04_01595).
- Nicotinamide D-ribonucleotide <=> NAD+. ATP + Nicotinamide D-ribonucleotide <=> Diphosphate + NAD+ (R00137, EC 2.7.7.18). Catalysed by nicotinate-nucleotide adenylyltransferase: LNP04_13630.
- NAD+ => NADP+. ATP + NAD+ <=> ADP + NADP+ (R00104, EC 2.7.1.23). Catalysed by NAD+ kinase: LNP04_11620.
- NAD+ => Nicotinamide. NAD+ + Histone N6-acetyl-L-lysine + H2O <=> Nicotinamide + Histone-L-lysine + O-Acetyl-ADP-ribose + H+ (R10633, EC 2.3.1.286). Catalysed by NAD-dependent protein deacetylase/lipoamidase: LNP04_11085.
- NAD+ => Nicotinamide. NAD+ + Protein N6-acetyl-L-lysine + H2O <=> Nicotinamide + Protein lysine + O-Acetyl-ADP-ribose + H+ (R10634, EC 2.3.1.286). Catalysed by NAD-dependent protein deacetylase/lipoamidase: LNP04_11085.
- Nicotinamide D-ribonucleotide => Nicotinate D-ribonucleotide. Nicotinamide D-ribonucleotide + H2O <=> Nicotinate D-ribonucleotide + Ammonia (R02322, EC 3.5.1.42). Catalysed by nicotinamide-nucleotide amidase: LNP04_17700.
- Nicotinamide D-ribonucleotide => Nicotinamide-beta-riboside. Nicotinamide D-ribonucleotide + H2O <=> Nicotinamide-beta-riboside + Orthophosphate (R02323, EC 3.1.3.5). Catalysed by 5'-nucleotidase: LNP04_06480; 5'/3'-nucleotidase: surE.
- Nicotinamide-beta-riboside <=> Nicotinamide. Nicotinamide-beta-riboside + Orthophosphate <=> Nicotinamide + alpha-D-Ribose 1-phosphate (R02294, EC 2.4.2.1). Catalysed by purine-nucleoside phosphorylase: deoD.

Name of this pathway: Nicotinate and nicotinamide metabolism - Chryseobacterium sp. C-71
KEGG pathway ctur00760
Class: Metabolism > Metabolism of cofactors and vitamins

[Modules complete in this genome]
- NAD biosynthesis, aspartate => quinolinate => NAD (M00115)
